Cardiolipin Biosynthesis CL(15:0/15:1(9Z)/16:1(11Z)/24:0) (PW011664)

Organism: Saccharomyces cerevisiae S288C
Source: YMDB

Reactions of these enzymes among the pathway's metabolites:
1. PA(15:0/15:1(9Z)) + Hydrogen Ion + Cytidine triphosphate => Pyrophosphate + CDP-DG(15:0/15:1(9Z)); enzyme: Phosphatidate cytidylyltransferase (CDS1), Phosphatidate cytidylyltransferase, mitochondrial (TAM41)
2. CDP-DG(15:0/15:1(9Z)) + Glycerol 3-phosphate => PGP(15:0/15:1(9Z)) + Hydrogen Ion + Cytidine monophosphate; enzyme: CDP-diacylglycerol--glycerol-3-phosphate 3-phosphatidyltransferase (PGS1)
3. PGP(15:0/15:1(9Z)) + Water => Phosphate + PG(15:0/15:1(9Z)); enzyme: Phosphatidylglycerophosphatase GEP4, mitochondrial (GEP4)
4. PG(15:0/15:1(9Z)) + CDP-DG(16:1(11Z)/24:0) => Cytidine monophosphate + Hydrogen Ion + CL(15:0/15:1(9Z)/16:1(11Z)/24:0); enzyme: Cardiolipin synthase (CRD1)
5. CL(15:0/15:1(9Z)/16:1(11Z)/24:0) => 1-MLCL(0:0/16:0/16:0/16:0); enzyme: Cld1p (N1P9W4)
6. 2-MLCL(16:0/16:0/16:0/0:0) => CL(15:0/15:1(9Z)/16:1(11Z)/24:0); enzyme: Taz1p (N1NWI7)

Proteins:
Probable 1-acyl-sn-glycerol-3-phosphate acyltransferase (SLC1, YDL052C, P33333); Glycerol-3-phosphate O-acyltransferase 1 (GPT1, YBL011W, P32784); Glycerol-3-phosphate O-acyltransferase 2 (GPT2, YKR067W, P36148); Lysophospholipid acyltransferase (ALE1, YOR175C, Q08548); CDP-diacylglycerol--glycerol-3-phosphate 3-phosphatidyltransferase (PGS1, YCL004W, P25578); Phosphatidate cytidylyltransferase (CDS1, YBR029C, P38221); Cardiolipin synthase (CRD1, YDL142C, Q07560); Lipase 5 (TGL5, YOR081C, Q12043); Lipase 4 (TGL4, YKR089C, P36165); Phosphatidylglycerophosphatase GEP4, mitochondrial (GEP4, YHR100C, P38812); Taz1p (N1NWI7); Cld1p (N1P9W4); Mitochondrial distribution and morphology protein 35 (MDM35, YKL053C-A, O60200); Mitochondrial distribution and morphology protein 10 (MDM10, YAL010C, P18409); Maintenance of mitochondrial morphology protein 1 (MMM1, YLL006W, P41800); Mitochondrial distribution and morphology protein 34 (MDM34, YGL219C, P53083); Phosphatidate cytidylyltransferase, mitochondrial (TAM41, YGR046W, P53230); Protein UPS1, mitochondrial (UPS1, YLR193C, Q05776); Lysophosphatidic acid:oleoyl-CoA acyltransferase 1 (LOA1, YPR139C, Q06508); Mitochondrial distribution and morphology protein 12 (MDM12, YOL009C, Q92328)

Metabolites:
Coenzyme A; Glycerol 3-phosphate; Pyrophosphate; LPA(16:0/0:0); Cytidine triphosphate; Palmityl-CoA; Dihydroxyacetone phosphate; Cytidine monophosphate; NADPH; NADP; hexadec-2-enoyl-CoA; palmitoyl-CoA; hydron; water; phosphate; PA(16:0/16:1(9Z)); CL(15:0/15:1(9Z)/16:1(11Z)/24:0); 1-MLCL(0:0/16:0/16:0/16:0); 2-MLCL(16:0/16:0/16:0/0:0); CDP-DG(15:0/15:1(9Z)); CDP-DG(16:1(11Z)/24:0); PA(15:0/15:1(9Z)); PGP(15:0/15:1(9Z)); PG(15:0/15:1(9Z)); Glycerone phosphate